PHAs Metabolism in an organism or community that the file does not name
Subsystem of SRR9221955.asm1 (Gibbons-Lab/2021_microbiome_course_data), a genome-scale metabolic model of an organism or community that the file does not name. It holds 22 reactions and 1 gene.
The model file names no subsystems; reactions are grouped by the subsystem or pathway that their identifiers have in BiGG, VMH, KEGG or MetaCyc, so a group may be only a fragment of its pathway.

1. 3 Hydroxyacyl ACPCoA Transacylase
   (R)-3-Hydroxyoctanoyl-[acyl-carrier protein] + CoA <-> Acyl carrier protein + (R)-Hydroxyoctanoyl-CoA  (cytosol)
   MetaNetX MNXR94875

2. 3 hydroxyacyl Coa dehydratase   3R  3 hydroxyoctanoyl CoA
   (R)-Hydroxyoctanoyl-CoA <-> H2O + Trans-Oct-2-enoyl-CoA  (cytosol)

3. 3R  3 Hydroxyacyl CoANADP oxidoreductase, EC 1.1.1.36
   3-Oxooctanoyl-CoA + H+ + NADPH <-> (R)-Hydroxyoctanoyl-CoA + NADP+  (cytosol)
   Genes: k79_126_23
   MetaNetX MNXR104024

4. 3R  3 Hydroxyacyl CoANADP oxidoreductase, EC 1.1.1.36
   3-Oxodecanoyl-CoA + H+ + NADPH <-> (R)-Hydroxydecanoyl-CoA + NADP+  (cytosol)
   Genes: k79_126_23
   MetaNetX MNXR104020

5. R  Hydroxyacyl CoANADP oxidoreductase
   3-Oxododecanoyl-CoA + H+ + NADPH <-> (R)-3-Hydroxydodecanoyl-CoA + NADP+  (cytosol)
   Genes: k79_126_23
   Rhea 45848, 45849; MetaNetX MNXR104021

6. R  Hydroxyacyl CoANADP oxidoreductase
   3 oxo 5Z dodedecenyl CoA + H+ + NADPH <-> (R)-Hydroxydodecanoyl-5-en-CoA + NADP+  (cytosol)
   Genes: k79_126_23

7. R  Hydroxyacyl CoANADP oxidoreductase
   3 oxo 6Z dodedecenyl CoA + H+ + NADPH <-> 3 hydroxy 6Z dodedecenyl CoA + NADP+  (cytosol)
   Genes: k79_126_23

8. 3R  3 Hydroxyacyl CoANADP oxidoreductase, EC 1.1.1.36
   3-Oxotetradecanoyl-CoA + H+ + NADPH <-> (R)-3-hydroxytetradecanoyl-coa + NADP+  (cytosol)
   Genes: k79_126_23
   MetaNetX MNXR104022

9. R  Hydroxyacyl CoANADP oxidoreductase
   3 oxo 5Z tetradecenyl CoA + H+ + NADPH <-> 3 hydroxy 5Z tetradecenyl CoA + NADP+  (cytosol)
   Genes: k79_126_23

10. R  Hydroxyacyl CoANADP oxidoreductase
   3 oxo 7Z tetradecenyl CoA + H+ + NADPH <-> (R)-3-hydroxy-cis-myristol-7-eoyl-CoA + NADP+  (cytosol)
   Genes: k79_126_23

11. R  Hydroxyacyl CoANADP oxidoreductase
   3 oxo 5Z 8Z tetradec dienyl CoA + H+ + NADPH <-> 3 hydroxy 5Z 8Z tetradecedienyl CoA + NADP+  (cytosol)
   Genes: k79_126_23

12. 3R  3 Hydroxyacyl CoANADP oxidoreductase, EC 1.1.1.36
   3-Oxohexanoyl-CoA + H+ + NADPH <-> (R)-Hydroxyhexanoyl-CoA + NADP+  (cytosol)
   Genes: k79_126_23
   MetaNetX MNXR104023

13. 3R  3 Hydroxyacyl CoANADP oxidoreductase
   3 oxoheptanoyl CoA + H+ + NADPH <-> 3 Hydroxyheptanoyl CoA + NADP+  (cytosol)
   Genes: k79_126_23

14. 3R  3 Hydroxyacyl CoANADP oxidoreductase
   3 Oxononanoyl CoA + H+ + NADPH <-> 3 Hydroxynonanoyl CoA + NADP+  (cytosol)
   Genes: k79_126_23

15. R  Hydroxyacyl CoANADP oxidoreductase
   3 Oxophenyldecanoyl CoA + H+ + NADPH <-> 3 Hydroxyphenyldecanoyl CoA + NADP+  (cytosol)
   Genes: k79_126_23

16. R  Hydroxyacyl CoANADP oxidoreductase
   3 Oxophenylbutanoyl CoA + H+ + NADPH <-> 3 Hydroxyphenylbutanoyl CoA + NADP+  (cytosol)
   Genes: k79_126_23

17. R  Hydroxyacyl CoANADP oxidoreductase
   3 Oxophenylpentanoyl CoA + H+ + NADPH <-> 3 Hydroxyphenylpentanoyl CoA + NADP+  (cytosol)
   Genes: k79_126_23

18. R  Hydroxyacyl CoANADP oxidoreductase
   3 Oxophenylhexanoyl CoA + H+ + NADPH <-> 3 Hydroxyphenylhexanoyl CoA + NADP+  (cytosol)
   Genes: k79_126_23

19. R  Hydroxyacyl CoANADP oxidoreductase
   3 Oxophenylheptanoyl CoA + H+ + NADPH <-> 3 Hydroxyphenylheptanoyl CoA + NADP+  (cytosol)
   Genes: k79_126_23

20. R  Hydroxyacyl CoANADP oxidoreductase
   3 Oxophenyloctanoyl CoA + H+ + NADPH <-> 3 Hydroxyphenyloctanoyl CoA + NADP+  (cytosol)
   Genes: k79_126_23

21. R  Hydroxyacyl CoANADP oxidoreductase
   3 Oxophenylnonanoyl CoA + H+ + NADPH <-> 3 Hydroxyphenylnonanoyl CoA + NADP+  (cytosol)
   Genes: k79_126_23

22. R  Hydroxyacyl CoANADP oxidoreductase
   3 Oxo 6 acetylthiohexanoyl CoA + H+ + NADPH <-> 3 Hydroxy 6 acetylthiohexanoyl CoA + NADP+  (cytosol)
   Genes: k79_126_23